One subsystem of Path2Models BMID000000140812, a genome-scale metabolic model of Tsukamurella paurometabola (strain ATCC 8368 / DSM 20162 / JCM 10117 / NBRC 16120 / NCTC 13040): 1 reaction and 9 genes.
The model assigns no subsystems; reactions are grouped by the KEGG pathway of their KEGG reaction, so a group may be only a fragment of its pathway. Arrows are two-way because the pipeline did not curate directions.

reaction | equation | compartment | EC | gene rule | PMID
Linoleoyl-CoA,hydrogen-donor:oxygen oxidoreductase | 2 H2O + gamma-linolenate + an oxidized electron acceptor ⇌ AH2 + linoleate + dioxygen | intracellular | 1.14.19.-, 1.14.19.3 | Tpau_1088 or MetaCyc_GI2W_365_MONOMER or MetaCyc_GI2W_1096_MONOMER or MetaCyc_GI2W_1098_MONOMER or MetaCyc_GI2W_1099_MONOMER or MetaCyc_GI2W_3163_MONOMER or MetaCyc_GI2W_3575_MONOMER or MetaCyc_GI2W_3576_MONOMER or MetaCyc_GI2W_4191_MONOMER | -

Genes: Tpau_1088, MetaCyc_GI2W_365_MONOMER, MetaCyc_GI2W_1096_MONOMER, MetaCyc_GI2W_1098_MONOMER, MetaCyc_GI2W_1099_MONOMER, MetaCyc_GI2W_3163_MONOMER, MetaCyc_GI2W_3575_MONOMER, MetaCyc_GI2W_3576_MONOMER, MetaCyc_GI2W_4191_MONOMER

Subsystem: Linoleic acid metabolism